One subsystem of mbry_add_from_modelseed_1 (xinlia/BuildGEM), a genome-scale metabolic model of Methylocystis bryophila: 44 reactions.
The model file names no subsystems; reactions are grouped by the subsystem or pathway that their identifiers have in BiGG, VMH, KEGG or MetaCyc, so a group may be only a fragment of its pathway.

- NAD + hexadecanoyl-acp ⇌ (2E)-Hexadecenoyl-[acp] + NADH + H+ in the cytosol. Hexadecanoyl-[acyl-carrier protein]:malonyl-CoA C-acyltransferase(decarboxylating, oxoacyl- and enoyl-reducing) (EC 1.3.1.9, 2.3.1.86), no gene assigned.
- 2 H+ + R-3-hydroxypalmitoyl-acyl-carrierprotein- ⇌ H2O + (2E)-Hexadecenoyl-[acp] in the cytosol. (3R)-3-Hydroxypalmitoyl-[acyl-carrier-protein] hydro-lyase (EC 2.3.1.85, 2.3.1.86, 4.2.1.61), no gene assigned.
- NADP + hexadecanoyl-acp ⇌ NADPH + H+ + (2E)-Hexadecenoyl-[acp] in the cytosol. Hexadecanoyl-[acyl-carrier protein:malonyl-CoA C-acyltransferase(decarboxylating, oxoacyl- and enoyl-reducing and thioester-hydrolysing) (EC 1.3.1.10, 2.3.1.85), no gene assigned.
- R-3-hydroxypalmitoyl-acyl-carrierprotein- + NADP + 2 H+ ⇌ NADPH + 3-oxohexadecanoyl-acp in the cytosol. (3R)-3-Hydroxypalmitoyl-[acyl-carrier-protein]:NADP+ oxidoreductase (EC 1.1.1.100, 2.3.1.85, 2.3.1.86), no gene assigned.
- NAD + Myristoyl-ACP ⇌ (2E)-Tetradecenoyl-[acp] + NADH + 2 H+ in the cytosol. Tetradecanoyl-[acyl-carrier protein]:malonyl-CoA C-acyltransferase(decarboxylating, oxoacyl- and enoyl-reducing) (EC 1.3.1.9, 2.3.1.86), no gene assigned.
- HMA ⇌ H2O + (2E)-Tetradecenoyl-[acp] in the cytosol. (3R)-3-Hydroxypalmitoyl-[acyl-carrier-protein] hydro-lyase (EC 2.3.1.85, 2.3.1.86, 4.2.1.59), no gene assigned.
- NADP + Myristoyl-ACP ⇌ NADPH + 2 H+ + (2E)-Tetradecenoyl-[acp] in the cytosol. Tetradecanoyl-[acyl-carrier protein]:malonyl-CoA C-acyltransferase(decarboxylating, oxoacyl- and enoyl-reducing and thioester-hydrolysing) (EC 1.3.1.10, 2.3.1.85), no gene assigned.
- HMA + NADP ⇌ NADPH + 3-oxotetradecanoyl-acp in the cytosol. (3R)-3-Hydroxytetradecanoyl-[acyl-carrier-protein]:NADP+ oxidoreductase (EC 1.1.1.100, 2.3.1.85, 2.3.1.86), no gene assigned.
- NAD + Dodecanoyl-ACP ⇌ (2E)-Dodecenoyl-[acp] + NADH + 2 H+ in the cytosol. Dodecanoyl-[acyl-carrier protein]:malonyl-CoA C-acyltransferase(decarboxylating, oxoacyl- and enoyl-reducing) (EC 1.3.1.9, 2.3.1.86), no gene assigned.
- D-3-Hydroxydodecanoyl-[acp] ⇌ H2O + (2E)-Dodecenoyl-[acp] in the cytosol. (3R)-3-Hydroxybutanoyl-[acyl-carrier-protein] hydro-lyase (EC 2.3.1.85, 2.3.1.86, 4.2.1.58), no gene assigned.
- NADP + Dodecanoyl-ACP ⇌ NADPH + 2 H+ + (2E)-Dodecenoyl-[acp] in the cytosol. Dodecanoyl-[acyl-carrier protein]: malonyl-CoA C-acyltransferase(decarboxylating, oxoacyl- and enoyl-reducing and thioester-hydrolysing) (EC 1.3.1.10, 1.3.1.39, 2.3.1.85), no gene assigned.
- D-3-Hydroxydodecanoyl-[acp] + NADP ⇌ NADPH + 3-oxododecanoyl-acp in the cytosol. (3R)-3-Hydroxydodecanoyl-[acyl-carrier-protein]:NADP+ oxidoreductase (EC 1.1.1.100, 2.3.1.85, 2.3.1.86), no gene assigned.
- NAD + Decanoyl-ACP ⇌ (2E)-Decenoyl-[acp] + NADH + 2 H+ in the cytosol. Decanoyl-[acyl-carrier protein]:malonyl-CoA C-acyltransferase(decarboxylating, oxoacyl- and enoyl-reducing) (EC 1.3.1.9, 2.3.1.86), no gene assigned.
- (R)-3-Hydroxydecanoyl-[acyl-carrier protein] ⇌ H2O + H+ + (2E)-Decenoyl-[acp] in the cytosol. (3R)-3-Hydroxybutanoyl-[acyl-carrier-protein] hydro-lyase (EC 2.3.1.85, 2.3.1.86, 4.2.1.58), no gene assigned.
- (2E)-Decenoyl-[acp] ⇌ cis-3-Decenoyl-[acyl-carrier protein] in the cytosol. decenoyl-[acyl-carrier-protein] delta2-trans-delta3-cis-isomerase (EC 5.3.3.14), no gene assigned.
- NADP + Decanoyl-ACP ⇌ NADPH + 2 H+ + (2E)-Decenoyl-[acp] in the cytosol. Decanoyl-[acyl-carrier protein]:malonyl-CoA C-acyltransferase(decarboxylating, oxoacyl- and enoyl-reducing and thioester-hydrolysing) (EC 1.3.1.10, 2.3.1.85), no gene assigned.
- (R)-3-Hydroxydecanoyl-[acyl-carrier protein] + NADP ⇌ NADPH + H+ + 3-oxodecanoyl-acp in the cytosol. (3R)-3-Hydroxydecanoyl-[acyl-carrier-protein]:NADP+ oxidoreductase (EC 1.1.1.100, 2.3.1.85, 2.3.1.86), no gene assigned.
- NAD + Octanoyl-ACP ⇌ (2E)-Octenoyl-[acp] + NADH + H+ in the cytosol. Octanoyl-[acyl-carrier protein]:malonyl-CoA C-acyltransferase(decarboxylating, oxoacyl- and enoyl-reducing) (EC 1.3.1.9, 2.3.1.86), no gene assigned.
- (R)-3-Hydroxyoctanoyl-[acyl-carrier protein] ⇌ H2O + (2E)-Octenoyl-[acp] in the cytosol. (3R)-3-Hydroxybutanoyl-[acyl-carrier-protein] hydro-lyase (EC 2.3.1.85, 2.3.1.86, 4.2.1.58), no gene assigned.
- NADP + Octanoyl-ACP ⇌ NADPH + H+ + (2E)-Octenoyl-[acp] in the cytosol. Octanoyl-[acyl-carrier protein]:malonyl-CoA C-acyltransferase(decarboxylating, oxoacyl- and enoyl-reducing and thioester-hydrolysing) (EC 1.3.1.10, 1.3.1.39, 2.3.1.85), no gene assigned.
- (R)-3-Hydroxyoctanoyl-[acyl-carrier protein] + NADP ⇌ NADPH + H+ + 3-oxooctanoyl-acp in the cytosol. (3R)-3-Hydroxyoctanoyl-[acyl-carrier-protein]:NADP+ oxidoreductase (EC 1.1.1.100, 2.3.1.85, 2.3.1.86), no gene assigned.
- NAD + Hexanoyl-ACP ⇌ (2E)-Hexenoyl-[acp] + NADH + H+ in the cytosol. Hexanoyl-[acyl-carrier protein]:malonyl-CoA C-acyltransferase(decarboxylating, oxoacyl- and enoyl-reducing) (EC 1.3.1.9, 2.3.1.86), no gene assigned.
- D-3-Hydroxyhexanoyl-[acp] ⇌ H2O + (2E)-Hexenoyl-[acp] in the cytosol. (3R)-3-Hydroxybutanoyl-[acyl-carrier-protein] hydro-lyase (EC 2.3.1.85, 2.3.1.86, 4.2.1.58), no gene assigned.
- NADP + Hexanoyl-ACP ⇌ NADPH + H+ + (2E)-Hexenoyl-[acp] in the cytosol. Hexanoyl-[acyl-carrier protein]:oxoacyl- and enoyl-reducing and thioester-hydrolysing) (EC 1.3.1.10, 1.3.1.39, 2.3.1.85), no gene assigned.
- D-3-Hydroxyhexanoyl-[acp] + NADP ⇌ NADPH + 3-Oxohexanoyl-[acp] in the cytosol. (3R)-3-Hydroxyhexanoyl-[acyl-carrier-protein]:NADP+ oxidoreductase (EC 1.1.1.100, 2.3.1.85, 2.3.1.86), no gene assigned.
- NAD + Butyryl-ACP ⇌ But-2-enoyl-[acyl-carrier protein] + NADH + 2 H+ in the cytosol. Butyryl-[acyl-carrier protein]:malonyl-CoA C-acyltransferase(decarboxylating, oxoacyl- and enoyl-reducing) (EC 1.3.1.9, 2.3.1.86), no gene assigned.
- (R)-3-Hydroxybutanoyl-[acyl-carrier protein] ⇌ H2O + But-2-enoyl-[acyl-carrier protein] in the cytosol. (3R)-3-Hydroxybutanoyl-[acyl-carrier-protein] hydro-lyase (EC 4.2.1.58), no gene assigned.
- NADP + Butyryl-ACP ⇌ NADPH + 2 H+ + But-2-enoyl-[acyl-carrier protein] in the cytosol. Butyryl-[acyl-carrier protein]:malonyl-CoA C-acyltransferase(decarboxylating, oxoacyl- and enoyl-reducing and thioester-hydrolysing) (EC 1.3.1.10), no gene assigned.
- NADP + (R)-3-Hydroxybutanoyl-[acyl-carrier protein] ⇌ Acetoacetyl-ACP + NADPH in the cytosol. (3R)-3-Hydroxybutanoyl-[acyl-carrier protein]:NADP+ oxidoreductase (EC 1.1.1.100, 2.3.1.85, 2.3.1.86), no gene assigned.
- H2CO3 + ATP + Acetyl-CoA ⇌ ADP + Phosphate + H+ + Malonyl-CoA in the cytosol. Acetyl-CoA:carbon-dioxide ligase (ADP-forming) (EC 6.4.1.2), no gene assigned.
- Malonyl-CoA + H+ + ACP → CoA + Malonyl-acyl-carrierprotein- in the cytosol. Malonyl-CoA:[acyl-carrier-protein] S-malonyltransferase (EC 2.3.1.39, 2.3.1.85, 2.3.1.86), no gene assigned.
- hexadecanoyl-acp + Malonyl-acyl-carrierprotein- + H+ → ACP + 3-Oxostearoyl-[acp] + CO2 in the cytosol. 3oxoacyl-acp synthase (c18:0) (EC 2.3.1.-, 2.3.1.179, 2.3.1.41), no gene assigned.
- NADPH + H+ + 3-Oxostearoyl-[acp] ⇌ NADP + 3-Hydroxystearoyl-[acp] in the cytosol. 3oxoacyl-acp reductase (c18:0) (EC 1.1.1.100), no gene assigned.
- 3-Hydroxystearoyl-[acp] ⇌ H2O + (2E)-Octadecenoyl-[acp] in the cytosol. 3hydroxyacyl-acp dehydratase (c18:0) (EC 4.2.1.-), no gene assigned.
- (2E)-Octadecenoyl-[acp] + NADH + H+ ⇌ Stearoyl-[acyl-carrier protein] + NAD in the cytosol. rxn07579 (EC 1.3.1.-, 1.3.1.9), no gene assigned.
- Myristoyl-ACP + Malonyl-acyl-carrierprotein- → 3-oxohexadecanoyl-acp + CO2 + ACP in the cytosol. Tetradecanoyl-[acyl-carrier protein]:malonyl-[acyl-carrier-protein] C-acyltransferase (decarboxylating) (EC 2.3.1.179, 2.3.1.180, 2.3.1.41), no gene assigned.
- Dodecanoyl-ACP + Malonyl-acyl-carrierprotein- → 3-oxotetradecanoyl-acp + CO2 + ACP in the cytosol. dodecanoyl-[acyl-carrier-protein]:malonyl-[acyl-carrier-protein] C-acyltransferase (decarboxylating) (EC 2.3.1.179, 2.3.1.180, 2.3.1.41), no gene assigned.
- Decanoyl-ACP + Malonyl-acyl-carrierprotein- → 3-oxododecanoyl-acp + CO2 + ACP in the cytosol. Decanoyl-[acyl-carrier protein]:malonyl-[acyl-carrier-protein] C-acyltransferase (decarboxylating) (EC 2.3.1.179, 2.3.1.180, 2.3.1.41), no gene assigned.
- Octanoyl-ACP + Malonyl-acyl-carrierprotein- → 3-oxodecanoyl-acp + CO2 + ACP in the cytosol. Octanoyl-[acyl-carrier protein]:malonyl-[acyl-carrier-protein] C-acyltransferase (decarboxylating) (EC 2.3.1.179, 2.3.1.180, 2.3.1.41), no gene assigned.
- Hexanoyl-ACP + H+ + Malonyl-acyl-carrierprotein- → 3-oxooctanoyl-acp + CO2 + ACP in the cytosol. hexanoyl-[acyl-carrier protein]:malonyl-[acyl-carrier-protein] C-acyltransferase (decarboxylating) (EC 2.3.1.179, 2.3.1.180, 2.3.1.41), no gene assigned.
- Butyryl-ACP + Malonyl-acyl-carrierprotein- → 3-Oxohexanoyl-[acp] + CO2 + ACP in the cytosol. butyryl-[acyl-carrier protein]:malonyl-[acyl-carrier-protein] C-acyltransferase (decarboxylating) (EC 2.3.1.179, 2.3.1.180, 2.3.1.41), no gene assigned.
- Acetyl-ACP + Malonyl-acyl-carrierprotein- → CO2 + Acetoacetyl-ACP + ACP in the cytosol. Acyl-[acyl-carrier-protein]:malonyl-[acyl-carrier-protein] C-acyltransferase (decarboxylating) (EC 2.3.1.179, 2.3.1.180, 2.3.1.41), no gene assigned.
- Acetyl-CoA + Malonyl-acyl-carrierprotein- → CoA + CO2 + Acetoacetyl-ACP in the cytosol. FabH (EC 2.3.1.180), no gene assigned.
- Palmitate + ATP + CoA → Palmitoyl-CoA + PPi + AMP + H+ in the cytosol. Palmitate:CoA ligase (AMP-forming) (EC 6.2.1.3), no gene assigned.

Subsystem: Fatty acid biosynthesis